One subsystem of AGORA2 Flavonifractor plautii ATCC 29863, a genome-scale metabolic model of Flavonifractor plautii ATCC 29863, version 2.01: 15 reactions and 18 genes.

1. Deoxyribokinase, EC 2.7.1.15
   ATP + 2-deoxy-D-ribose => 2-deoxy-D-ribose 5-phosphate(2-) + ADP + proton  (cytosol)
   Genes: g.26645.CDS.728
   Rhea 30874; KEGG R02750; MetaNetX MNXR97781

2. 2-Deoxy-D-ribose-5-phosphate acetaldehyde-lyase, EC 4.1.2.4
   2-deoxy-D-ribose 5-phosphate(2-) <=> Acetaldehyde + Glyceraldehyde 3-phosphate  (cytosol)
   Genes: g.26645.CDS.2612
   MetaNetX MNXR50871

3. 2-dehydro-3-deoxy-D-gluconate-6-phosphate, EC 4.1.2.14
   2-Dehydro-3-deoxy-D-gluconate 6-phosphate <=> Glyceraldehyde 3-phosphate + Pyruvate  (cytosol)
   Genes: 411475.3.1557_1.peg or 411475.3.3040_1.peg
   MetaNetX MNXR55318

4. Transketolase, EC 2.2.1.1
   alpha-D-Ribose 5-phosphate + D-xylulose 5-phosphate(2-) <=> Glyceraldehyde 3-phosphate + Sedoheptulose 7-phosphate  (cytosol)
   Genes: 411475.3.964_43.peg or 411475.3.965_44.peg
   MetaNetX MNXR104868

5. Transketolase, EC 2.2.1.1
   D-Erythrose 4-phosphate + D-xylulose 5-phosphate(2-) <=> D-Fructose 6-phosphate + Glyceraldehyde 3-phosphate  (cytosol)
   Genes: 411475.3.964_43.peg or 411475.3.965_44.peg
   KEGG R01830; MetaNetX MNXR104869

6. ATPSedoheptulose 7-phosphate 1-phosphotransferase, EC 2.7.1.11
   ATP + Sedoheptulose 7-phosphate => ADP + proton + Sedoheptulose 1,7-bisphosphate  (cytosol)
   Genes: g.26645.CDS.114 or g.26645.CDS.3110 or g.26645.CDS.376
   MetaNetX MNXR4174

7. Sedoheptulose 1,7-bisphosphate D-glyceraldehyde-3-phosphate-lyase, EC 4.1.2.13
   Sedoheptulose 1,7-bisphosphate <=> Dihydroxyacetone phosphate + D-Erythrose 4-phosphate  (cytosol)
   Genes: g.26645.CDS.640 or g.26645.CDS.3519 or g.26645.CDS.2333
   MetaNetX MNXR2186

8. 2-Deoxy-D-Ribose 1-Phosphate 1, 5-Phosphomutase Ec:5.4.2.7
   2-Deoxy-D-ribose 1-phosphate <=> 2-deoxy-D-ribose 5-phosphate(2-)  (cytosol)
   Genes: g.26645.CDS.1995
   MetaNetX MNXR4396

9. Phosphopentomutase, EC 5.4.2.-, 5.4.2.2, 5.4.2.7
   alpha-D-Ribose 1-phosphate <=> alpha-D-Ribose 5-phosphate  (cytosol)
   Genes: g.26645.CDS.1995
   MetaNetX MNXR103115

10. Phosphoribosylpyrophosphate Synthetase, EC 2.7.6.1
   ATP + alpha-D-Ribose 5-phosphate <=> AMP + proton + 5-Phospho-alpha-D-ribose 1-diphosphate  (cytosol)
   Genes: g.26645.CDS.3726
   MetaNetX MNXR103215

11. Ribose-5-Phosphate Isomerase, EC 5.3.1.6
   alpha-D-Ribose 5-phosphate <=> D-ribulose 5-phosphate(2-)  (cytosol)
   Genes: 411475.3.2404_40.peg
   MetaNetX MNXR104084

12. Ribulose 5-Phosphate 3-Epimerase, EC 5.1.3.1
   D-ribulose 5-phosphate(2-) <=> D-xylulose 5-phosphate(2-)  (cytosol)
   Genes: g.26645.CDS.296
   KEGG R01529; MetaNetX MNXR104083

13. D-Xylulose 5-phosphate D-glyceraldehyde-3-phosphate-lyase, EC 4.1.2.22
   hydrogenphosphate + D-xylulose 5-phosphate(2-) => Acetyl phosphate + Glyceraldehyde 3-phosphate + Water  (cytosol)
   Genes: g.26645.CDS.852
   MetaNetX MNXR79509

14. Ribokinase, EC 2.7.1.15
   ATP + D-ribose => ADP + proton + alpha-D-Ribose 5-phosphate  (cytosol)
   Genes: g.26645.CDS.728
   MetaNetX MNXR103431

15. Xylulokinase, EC 2.7.1.17
   ATP + D-xylulose => ADP + proton + D-xylulose 5-phosphate(2-)  (cytosol)
   Genes: g.26645.CDS.3120
   KEGG R01639; MetaNetX MNXR105255

Subsystem: Pentose phosphate pathway